C_symbiosum (DriesClose/Validation-PaRMMoSaHN): inosine-5'-phosphate biosynthesis III
Organism: an organism or community that the file does not name
5 reactions and 4 genes.

1. N6-(1,2-dicarboxyethyl)AMP AMP-lyase (fumarate-forming), EC 4.3.2.2
   Adenylosuccinate <-> AMP + Fumarate  (cytosol)
   Genes: NOEMGP_04610
   KEGG R01083; MetaNetX MNXR95493

2. 1-(5'-Phosphoribosyl)-5-amino-4-(N-succinocarboxamide)-imidazole AMP-lyase, EC 4.3.2.2
   SAICAR <-> H+ + Fumarate + AICAR  (cytosol)
   Genes: NOEMGP_04610
   MetaNetX MNXR95494

3. 5-carboxyamino-1-(5-phospho-D-ribosyl)imidazole carboxymutase, EC 5.4.99.18
   5-phosphoribosyl-5-carboxyaminoimidazole <-> 5'-Phosphoribosyl-4-carboxy-5-aminoimidazole  (cytosol)
   Genes: NOEMGP_05965
   KEGG R07405; MetaNetX MNXR95645

4. 1-(5-Phosphoribosyl)-5-amino-4-carboxyimidazole:L-aspartate ligase (ADP-forming), EC 6.3.2.6
   ATP + L-Aspartate + 5'-Phosphoribosyl-4-carboxy-5-aminoimidazole -> Phosphate + H+ + ADP + SAICAR  (cytosol)
   Genes: NOEMGP_04615
   MetaNetX MNXR103158

5. NCAIR synthetase and NCAIR mutase
   ATP + H2CO3 + AIR -> Phosphate + H+ + ADP + 5'-Phosphoribosyl-4-carboxy-5-aminoimidazole  (cytosol)
   Genes: NOEMGP_11175

Genes: NOEMGP_04610, NOEMGP_04615, NOEMGP_05965, NOEMGP_11175